Glycosylphosphatidylinositol (GPI)-anchor biosynthesis in Homo sapiens
Subsystem of Generic genome-scale metabolic model of Homo sapiens (QuantitativeBiology/ai-hackathon-humangem), a genome-scale metabolic model of Homo sapiens. It holds 31 reactions and 27 genes.

- PI pool + UDP-N-acetylglucosamine → H+ + N-acetyl-D-glucosaminylphosphatidylinositol + UDP in the endoplasmic reticulum. phosphatidylinositol N-acetylglucosaminyltransferase (PI pool) (EC 2.4.1.198), encoded by (PIGQ and PIGH and PIGC and PIGA) or PYURF or PIGP or PIGY.
- H2O + N-acetyl-D-glucosaminylphosphatidylinositol → 6-(alpha-D-glucosaminyl)-1-phosphatidyl-1D-myo-inositol + acetate in the endoplasmic reticulum. phosphatidylinositol glycan anchor biosynthesis class L (EC 3.5.1.89), encoded by PIGL.
- 6-(alpha-D-glucosaminyl)-1-phosphatidyl-1D-myo-inositol + palmitoyl-CoA → CoA + glucosaminyl-acylphosphatidylinositol in the endoplasmic reticulum. phosphatidylinositol glycan anchor biosynthesis class W (EC 2.3.-.-), encoded by PIGW.
- dolichyl-phosphate-D-mannose + glucosaminyl-acylphosphatidylinositol → dolichyl-phosphate + H+ + mgacpail heparan sulfate in the endoplasmic reticulum. dolichyl-phosphate-D-mannose to dolichyl-phosphate conversion (EC 2.4.1.-), encoded by PIGM and PIGX.
- dolichyl-phosphate-D-mannose + mgacpail heparan sulfate → dolichyl-phosphate + H+ + m2gacpail heparan sulfate in the endoplasmic reticulum. phosphatidylinositol glycan anchor biosynthesis class V (EC 2.4.1.-), encoded by PIGV.
- dolichyl-phosphate-D-mannose + m2gacpail heparan sulfate → dolichyl-phosphate + H+ + m3gacpail heparan sulfate in the endoplasmic reticulum. phosphatidylinositol glycan anchor biosynthesis class B (EC 2.4.1.-), encoded by PIGB.
- m3gacpail heparan sulfate + PE-LD pool → 1,2-diacylglycerol-LD-PE pool + em3gacpail heparan sulfate in the endoplasmic reticulum. m3gacpail heparan sulfate to 1,2-diacylglycerol-LD-PE pool conversion, encoded by PIGF or PIGO or PIGG.
- em3gacpail heparan sulfate + PE-LD pool → 1,2-diacylglycerol-LD-PE pool + emem2gacpail heparan sulfate in the endoplasmic reticulum. em3gacpail heparan sulfate to 1,2-diacylglycerol-LD-PE pool conversion, encoded by PIGF or PIGG.
- emem2gacpail heparan sulfate + PE-LD pool → 1,2-diacylglycerol-LD-PE pool + gpi heparan sulfate in the endoplasmic reticulum. phosphatidylinositol glycan anchor biosynthesis class N (EC 2.7.-.-), encoded by PIGN.
- glycophosphatidylinositol-(GPI)-anchored-protein-precursor + gpi heparan sulfate → gpi_prot heparan sulfate + gpi_sig in the endoplasmic reticulum. glycophosphatidylinositol... to gpi_prot heparan sulfate conversion (EC 2.6.1.-), encoded by PIGS and PIGU and PIGT and PIGK and GPAA1.
- gpi_prot heparan sulfate + H2O → dgpi_prot heparan sulfate + H+ + palmitate in the endoplasmic reticulum. post-GPI attachment to proteins inositol deacylase (gpi_prot heparan sulfate) (EC 3.1.-.-), encoded by PGAP1.
- em3gacpail heparan sulfate + PE-LD pool → 1,2-diacylglycerol-LD-PE pool + em2emgacpail heparan sulfate in the endoplasmic reticulum. phosphatidylinositol glycan anchor biosynthesis class N (EC 2.7.-.-), encoded by PIGN.
- dolichyl-phosphate-D-mannose + em2emgacpail heparan sulfate → dolichyl-phosphate + H+ + mem2emgacpail heparan sulfate in the endoplasmic reticulum. phosphatidylinositol glycan anchor biosynthesis class Z (EC 2.4.1.-), encoded by PIGZ.
- glycophosphatidylinositol-(GPI)-anchored-protein-precursor + mem2emgacpail heparan sulfate → gpi_sig + mem2emgacpail_prot heparan sulfate in the endoplasmic reticulum. glycophosphatidylinositol-(GPI)-anchored-protein-precursor to gpi_sig conversion (EC 2.6.1.-), encoded by PIGS and PIGU and PIGT and PIGK and GPAA1.
- em2emgacpail heparan sulfate + PE-LD pool → 1,2-diacylglycerol-LD-PE pool + gpi heparan sulfate in the endoplasmic reticulum. em2emgacpail heparan sulfate to 1,2-diacylglycerol-LD-PE pool conversion, encoded by PIGF or PIGG.
- em2emgacpail heparan sulfate + glycophosphatidylinositol-(GPI)-anchored-protein-precursor → em2emgacpail_prot heparan sulfate + gpi_sig in the endoplasmic reticulum. em2emgacpail heparan sulfate to em2emgacpail_prot heparan sulfate conversion (EC 2.6.1.-), encoded by PIGS and PIGU and PIGT and PIGK and GPAA1.
- em2emgacpail_prot heparan sulfate + H2O → dem2emgacpail_prot heparan sulfate + H+ + palmitate in the endoplasmic reticulum. post-GPI attachment to proteins inositol deacylase (EC 3.1.-.-), encoded by PGAP1.
- m3gacpail heparan sulfate + PE-LD pool → 1,2-diacylglycerol-LD-PE pool + m2emgacpail heparan sulfate in the endoplasmic reticulum. phosphatidylinositol glycan anchor biosynthesis class N (m3gacpail heparan sulfate) (EC 2.7.-.-), encoded by PIGN.
- dolichyl-phosphate-D-mannose + m2emgacpail heparan sulfate → dolichyl-phosphate + H+ + m3emgacpail heparan sulfate in the endoplasmic reticulum. phosphatidylinositol glycan anchor biosynthesis class Z (EC 2.4.1.-), encoded by PIGZ.
- m3emgacpail heparan sulfate + PE-LD pool → 1,2-diacylglycerol-LD-PE pool + mem2emgacpail heparan sulfate in the endoplasmic reticulum. m3emgacpail heparan sulfate to 1,2-diacylglycerol-LD-PE pool conversion, encoded by PIGF or PIGO or PIGG.
- m2emgacpail heparan sulfate + PE-LD pool → 1,2-diacylglycerol-LD-PE pool + em2emgacpail heparan sulfate in the endoplasmic reticulum. m2emgacpail heparan sulfate to 1,2-diacylglycerol-LD-PE pool conversion, encoded by PIGF or PIGO or PIGG.
- glycophosphatidylinositol-(GPI)-anchored-protein-precursor + m3gacpail heparan sulfate → gpi_sig + m3gacpail_prot heparan sulfate in the endoplasmic reticulum. glycophosphatidylinositol-(GPI)-anchored-protein-precursor to gpi_sig conversion (EC 2.6.1.-), encoded by PIGS and PIGU and PIGT and PIGK and GPAA1.
- m2gacpail heparan sulfate + PE-LD pool → 1,2-diacylglycerol-LD-PE pool + memgacpail heparan sulfate in the endoplasmic reticulum. phosphatidylinositol glycan anchor biosynthesis class N (m2gacpail heparan sulfate) (EC 2.7.-.-), encoded by PIGN.
- dolichyl-phosphate-D-mannose + memgacpail heparan sulfate → dolichyl-phosphate + H+ + m2emgacpail heparan sulfate in the endoplasmic reticulum. phosphatidylinositol glycan anchor biosynthesis class B (EC 2.4.1.-), encoded by PIGB.
- mgacpail heparan sulfate + PE-LD pool → 1,2-diacylglycerol-LD-PE pool + emgacpail heparan sulfate in the endoplasmic reticulum. phosphatidylinositol glycan anchor biosynthesis class N (mgacpail heparan sulfate) (EC 2.7.-.-), encoded by PIGN.
- dolichyl-phosphate-D-mannose + emgacpail heparan sulfate → dolichyl-phosphate + H+ + memgacpail heparan sulfate in the endoplasmic reticulum. phosphatidylinositol glycan anchor biosynthesis class V (EC 2.4.1.-), encoded by PIGV.
- 6-(alpha-D-glucosaminyl)-1-phosphatidyl-1D-myo-inositol + H2O → 6-(alpha-D-glucosaminyl)-1D-myo-inositol + 2 H+ + phosphatidate-LD-PI pool in the endoplasmic reticulum. glycoprotein-phosphatidylinositol phosphatidohydrolase (EC 3.1.4.50), encoded by GPLD1.
- dolichyl-phosphate + H+ + O-D-mannosylprotein ⇌ [protein]-L-serine + dolichyl-phosphate-D-mannose in the cytosol. dolichyl-beta-D-mannosyl-phosphate:protein-serine O-D-mannosyltransferase (EC 2.4.1.109), encoded by POMT2 or POMT1.
- PI pool + UDP-N-acetylglucosamine → H+ + N-acetyl-D-glucosaminylphosphatidylinositol + UDP in the cytosol. phosphatidylinositol N-acetylglucosaminyltransferase (PI pool) (EC 2.4.1.198), encoded by (PIGQ and PIGH and PIGC and PIGA) or PYURF or PIGP or PIGY.
- H2O + N-acetyl-D-glucosaminylphosphatidylinositol → 6-(alpha-D-glucosaminyl)-1-phosphatidyl-1D-myo-inositol + acetate in the cytosol. phosphatidylinositol glycan anchor biosynthesis class L (EC 3.5.1.89), encoded by PIGL.
- 6-(alpha-D-glucosaminyl)-1-phosphatidyl-1D-myo-inositol + palmitoyl-CoA → CoA + glucosaminyl-acylphosphatidylinositol in the cytosol. phosphatidylinositol glycan anchor biosynthesis class W (EC 2.3.-.-), encoded by PIGW.

Genes: PIGQ, PIGH, PIGC, PIGA, PYURF, PIGP, PIGY, PIGL, PIGW, GPLD1, POMT2, POMT1, PIGM, PIGX, PIGV, PIGB, PIGZ, PIGN, PIGF, PIGO, PIGG, PIGS, PIGU, PIGT, PIGK, GPAA1, PGAP1